Reactions with no subsystem in Lacticaseibacillus paracasei subsp. paracasei Lpp125 (part 1 of 2)
Subsystem of Lactobacillus paracasei subsp. paracasei Lpp125 (Tjmoutinho/Lactobacillus), a genome-scale metabolic model of Lacticaseibacillus paracasei subsp. paracasei Lpp125. It holds 294 reactions and 223 genes.

- H2O + N-Acyl-L-aspartate <-> L-Aspartate + Carboxylic acid in the cytosol. N-Acyl-L-aspartate amidohydrolase (EC 3.5.1.15), encoded by 1256216_._3_._peg_._707.
- H2O + gly-asp-L <-> Glycine + L-Aspartate in the cytosol. aminopeptidase (EC 3.4.13.18), encoded by 1256216_._3_._peg_._2519 or (1256216_._3_._peg_._1378 or 1256216_._3_._peg_._2553).
- H2O + Gly-Phe <-> Glycine + L-Phenylalanine in the cytosol. Gly-Phe aminopeptidase (EC 3.4.11.2), encoded by 1256216_._3_._peg_._2519 or (1256216_._3_._peg_._1378 or 1256216_._3_._peg_._2553).
- H2O + L-alanylglycine <-> Glycine + L-Alanine in the cytosol. aminopeptidase (EC 3.4.13.18), encoded by 1256216_._3_._peg_._2519 or (1256216_._3_._peg_._1378 or 1256216_._3_._peg_._2553).
- H2O + Gly-Tyr <-> Glycine + L-Tyrosine in the cytosol. Gly-Try aminopeptidase (EC 3.4.11.2), encoded by 1256216_._3_._peg_._2519 or (1256216_._3_._peg_._1378 or 1256216_._3_._peg_._2553).
- H2O + Gly-Gln <-> Glycine + L-Glutamine in the cytosol. aminopeptidase (EC 3.4.13.18), encoded by 1256216_._3_._peg_._2519 or (1256216_._3_._peg_._1378 or 1256216_._3_._peg_._2553).
- H2O + Gly-Cys <-> Glycine + L-Cysteine in the cytosol. Gly-Cys aminopeptidase (EC 3.4.11.2), encoded by 1256216_._3_._peg_._2519 or (1256216_._3_._peg_._1378 or 1256216_._3_._peg_._2553).
- H2O + gly-glu-L <-> L-Glutamate + Glycine in the cytosol. methionyl aminopeptidase, encoded by 1256216_._3_._peg_._2519 or (1256216_._3_._peg_._1378 or 1256216_._3_._peg_._2553).
- ATP + L-Glutamate + 10-Formyltetrahydrofolate -> ADP + Phosphate + H+ + 10-Formyl-THF-L-glutamate in the cytosol. 10-Formyltetrahydrofolate:L-glutamate ligase (ADP-forming) (EC 6.3.2.12, 6.3.2.17), encoded by 1256216_._3_._peg_._1621 and 1256216_._3_._peg_._1621.
- H2O + ala-L-glu-L <-> L-Glutamate + L-Alanine in the cytosol. methionyl aminopeptidase, encoded by 1256216_._3_._peg_._2519 or (1256216_._3_._peg_._1378 or 1256216_._3_._peg_._2553).
- 2-Oxoglutarate + 4-Hydroxy-L-glutamate <-> L-Glutamate + 4-Hydroxy-2-oxoglutarate in the cytosol. 4-Hydroxy-L-glutamate:2-oxoglutarate aminotransferase (EC 2.6.1.23), encoded by 1256216_._3_._peg_._1377 or 1256216_._3_._peg_._2508.
- ATP + L-Glutamate + H+ <-> ADP + L-Glutamyl 1-phosphate in the cytosol. ATP:L-glutamate 1-phosphotransferase (EC 2.7.2.13), encoded by 1256216_._3_._peg_._123.
- 41.2914 ATP + 0.00793966 NAD + 0.00793966 NADP + 0.00793966 CoA + 0.00793966 FAD + 0.00793966 Pyridoxal phosphate + 0.00793966 S-Adenosyl-L-methionine + 0.261005 L-Glutamate + 0.00793966 Heme + 0.00793966 Mn2+ + 0.409331 Glycine + 0.00793966 Zn2+ + 0.267561 L-Alanine + 0.0424026 GTP + 0.323695 L-Lysine + 0.148326 L-Aspartate + 0.00793966 GSH + 0.00793966 Sulfate + 0.193398 L-Arginine + 0.0261242 CTP + 0.261005 L-Glutamine + 0.216753 L-Serine + 0.00793966 TPP + 0.00793966 Cu2+ + 0.113498 L-Methionine + 0.0282247 UTP + 0.00793966 Ca2+ + 0.0544956 L-Tryptophan + 0.176189 L-Phenylalanine + 41.257 H+ + 0.11104 L-Tyrosine + 0.056954 L-Cysteine + 0.00793966 Tetrahydrofolate + 0.00793966 Cl- + 0.34746 L-Leucine + 0.0144746 dATP + 0.00793966 Putrescine + 0.0819482 L-Histidine + 0.161028 L-Proline + 0.148326 L-Asparagine + 0.00793966 Co2+ + 0.307716 L-Valine + 0.186842 L-Threonine + 0.00793966 Calomide + 0.00793966 10-Formyltetrahydrofolate + 0.00793966 K+ + 0.00793966 Riboflavin + 0.0123999 dGTP + 0.00793966 Mg + 0.00793966 Spermidine + 0.270429 L-Isoleucine + 0.00793966 5-Methyltetrahydrofolate + 0.0123999 dCTP + 0.0144746 TTP + 0.00793966 Siroheme + 0.00180606 Bactoprenyl diphosphate + 0.00793966 Fe2+ + 0.00793966 fe3 + 0.00180606 tcam + 0.00793966 ACP + 0.00793966 2-Demethylmenaquinone 8 + 0.00793966 Menaquinone 8 + 0.00858713 phosphatidylethanolamine dioctadecanoyl + 0.00858713 Phosphatidylglycerol dioctadecanoyl + 0.00793966 Ubiquinone-8 + 0.00180606 Peptidoglycan polymer (n subunits) + 0.00180606 glycerol teichoic acid (n=45), linked, unsubstituted + 0.00180606 glycerol teichoic acid (n=45), linked, D-ala substituted + 0.00180606 glycerol teichoic acid (n=45), linked, glucose substituted + 0.00858713 Diisoheptadecanoylphosphatidylethanolamine + 0.00858713 Dianteisoheptadecanoylphosphatidylethanolamine + 0.00858713 Diisoheptadecanoylphosphatidylglycerol + 0.00858713 Dianteisoheptadecanoylphosphatidylglycerol + 0.00180606 Stearoyllipoteichoic acid (n=24), linked, unsubstituted + 0.00180606 Isoheptadecanoyllipoteichoic acid (n=24), linked, unsubstituted + 0.00180606 Anteisoheptadecanoyllipoteichoic acid (n=24), linked, unsubstituted + 0.00180606 Stearoyllipoteichoic acid (n=24), linked, glucose substituted + 0.00180606 Isoheptadecanoyllipoteichoic acid (n=24), linked, glucose substituted + 0.00180606 Anteisoheptadecanoyllipoteichoic acid (n=24), linked, glucose substituted + 0.00180606 Stearoyllipoteichoic acid (n=24), linked, N-acetyl-D-glucosamine + 0.00180606 Isoheptadecanoyllipoteichoic acid (n=24), linked, N-acetyl-D-glucosamine + 0.00180606 Anteisoheptadecanoyllipoteichoic acid (n=24), linked, N-acetyl-D-glucosamine + 0.00180606 Stearoyllipoteichoic acid (n=24), linked, D-alanine substituted + 0.00180606 Isoheptadecanoyllipoteichoic acid (n=24), linked, D-alanine substituted + 0.00180606 Anteisoheptadecanoyllipoteichoic acid (n=24), linked, D-alanine substituted + 0.00858713 Stearoylcardiolipin (B. subtilis) + 0.00858713 Isoheptadecanoylcardiolipin (B. subtilis) + 0.00858713 Anteisoheptadecanoylcardiolipin (B. subtilis) + Protein biosynthesis + DNA replication + RNA transcription -> 45.354 H2O + 41.257 ADP + 41.2491 Phosphate + 0.184895 PPi + 0.00793966 Dimethylbenzimidazole + 0.00793966 Cobinamide + Biomass + 0.00793966 apo-ACP + 0.00722423 Peptidoglycan polymer (n-1 subunits) in the cytosol. GramPositiveBiomass auto biomass, no gene assigned.
- Undecaprenyl-diphospho-N-acetylmuramoyl--N-acetylglucosamine-L-ala-D-glu-meso-2-6-diaminopimeloyl-D-ala-D-ala + Peptidoglycan polymer (n-1 subunits) <-> Bactoprenyl diphosphate + Peptidoglycan polymer (n subunits) in the cytosol. Peptidoglycan subunit synthesis, encoded by 1256216_._3_._peg_._2307 or 1256216_._3_._peg_._2503 or 1256216_._3_._peg_._525 or 1256216_._3_._peg_._526.
- Prenol-45n teichoic acid-glucose substituted + Peptidoglycan polymer (n-1 subunits) -> H+ + Undecaprenylphosphate + glycerol teichoic acid (n=45), linked, glucose substituted in the cytosol. Teichoic acid (glucose substituted) export (EC 3.6.3.40), no gene assigned.
- Prenol-45n teichoic acid-alanine substituted + Peptidoglycan polymer (n-1 subunits) -> H+ + Undecaprenylphosphate + glycerol teichoic acid (n=45), linked, D-ala substituted in the cytosol. Teichoic acid (D-alanine substituted) export (EC 3.6.3.40), no gene assigned.
- Prenol-45n teichoic acid + Peptidoglycan polymer (n-1 subunits) -> H+ + Undecaprenylphosphate + glycerol teichoic acid (n=45), linked, unsubstituted in the cytosol. Teichoic acid (unsubstituted) export (EC 3.6.3.40), no gene assigned.
- H2O + ala-L-Thr-L <-> L-Alanine + L-Threonine in the cytosol. methionyl aminopeptidase, encoded by 1256216_._3_._peg_._2519 or (1256216_._3_._peg_._1378 or 1256216_._3_._peg_._2553).
- H2O + Ala-Gln <-> L-Alanine + L-Glutamine in the cytosol. aminopeptidase (EC 3.4.13.18), encoded by 1256216_._3_._peg_._2519 or (1256216_._3_._peg_._1378 or 1256216_._3_._peg_._2553).
- H2O + ala-L-asp-L <-> L-Alanine + L-Aspartate in the cytosol. aminopeptidase (EC 3.4.13.18), encoded by 1256216_._3_._peg_._2519 or (1256216_._3_._peg_._1378 or 1256216_._3_._peg_._2553).
- H2O + Ala-His <-> L-Alanine + L-Histidine in the cytosol. aminopeptidase (EC 3.4.13.18), encoded by 1256216_._3_._peg_._2519 or (1256216_._3_._peg_._1378 or 1256216_._3_._peg_._2553).
- H2O + H+ + met-L-ala-L <-> L-Alanine + L-Methionine in the cytosol. methionyl aminopeptidase, encoded by 1256216_._3_._peg_._2519 or (1256216_._3_._peg_._1378 or 1256216_._3_._peg_._2553).
- H2O + Gly-Met <-> Glycine + L-Methionine in the cytosol. aminopeptidase (EC 3.4.13.18), encoded by 1256216_._3_._peg_._2519 or (1256216_._3_._peg_._1378 or 1256216_._3_._peg_._2553).
- H2O + Gly-Leu <-> Glycine + L-Leucine in the cytosol. Gly-Leu aminopeptidase (EC 3.4.11.2), encoded by 1256216_._3_._peg_._2519 or (1256216_._3_._peg_._1378 or 1256216_._3_._peg_._2553).
- H2O + Glycodeoxycholate <-> Glycine + Deoxycholate in the cytosol. Glycodeoxycholate amidohydrolase (EC 3.5.1.24), encoded by 1256216_._3_._peg_._1340 or 1256216_._3_._peg_._1730.
- H2O + gly-asn-L <-> Glycine + L-Asparagine in the cytosol. methionyl aminopeptidase, encoded by 1256216_._3_._peg_._2519 or (1256216_._3_._peg_._1378 or 1256216_._3_._peg_._2553).
- H2O + Taurodeoxycholate <-> Taurine + Deoxycholate in the cytosol. Taurodeoxycholate amidohydrolase (EC 3.5.1.24), encoded by 1256216_._3_._peg_._1340 or 1256216_._3_._peg_._1730.
- H2O + H+ + N(alpha)-Benzyloxycarbonyl-L-leucine <-> CO2 + L-Leucine + Phenylcarbinol in the cytosol. N(alpha)-Benzyloxycarbonyl-L-leucine urethanehydrolase (EC 3.5.1.64), encoded by 1256216_._3_._peg_._1987.
- H2O + 2 NAD + L-Histidinol <-> 2 NADH + 3 H+ + L-Histidine in the cytosol. L-Histidinol:NAD+ oxidoreductase (EC 1.1.1.23), encoded by 1256216_._3_._peg_._2940.
- ATP + L-Tyrosine + L-Cysteine + 1-deoxy-D-xylulose5-phosphate -> H2O + CO2 + PPi + AMP + L-Alanine + 2 H+ + 4-Methyl-5--2-phosphoethyl-thiazole + 4-Hydroxy-benzylalcohol in the cytosol. thiazole phosphate synthesis, encoded by 1256216_._3_._peg_._2030.
- H2O + O-Acylcarnitine <-> Carboxylic acid + H+ + Carnitine in the cytosol. O-Acylcarnitine acylhydrolase (EC 3.1.1.28), encoded by 1256216_._3_._peg_._1316.
- H2O + Acyl-CoA <-> CoA + Carboxylic acid + 2 H+ in the cytosol. Acyl-CoA hydrolase (EC 3.1.2.18, 3.1.2.19, 3.1.2.20), encoded by 1256216_._3_._peg_._199.
- 24 UDP-glucose + Palmitoyllipoteichoic acid (n=24), linked, unsubstituted <-> 24 UDP + Palmitoyllipoteichoic acid (n=24), linked, glucose substituted in the cytosol. palmitoyl-lipoteichoic acid synthesis (n=24), linked, glucose substituted (EC 2.4.1.52), encoded by 1256216_._3_._peg_._1331 or 1256216_._3_._peg_._1332.
- ATP + CoA + fa6 -> PPi + AMP + fa6coa in the cytosol. FACOAL160(ISO) (EC 6.2.1.3), encoded by 1256216_._3_._peg_._626.
- CoA + 2 H+ + 14-methyl-pentadecanoyl-ACP <-> fa6coa + ACP in the cytosol. 14-methyl-pentadecanoyl-ACP:[acyl-carrier-protein] transferase (EC 2.3.1.0), encoded by 1256216_._3_._peg_._336.
- CoA + Myristoyl-ACP <-> Myristoyl-CoA + ACP in the cytosol. [Acyl-carrier-protein] acetyltransferase, encoded by 1256216_._3_._peg_._336.
- CoA + H+ + Octodecanoyl-ACP <-> strcoa + ACP in the cytosol. stearyl-ACP:[acyl-carrier-protein] transferase (EC 2.3.1.3), encoded by 1256216_._3_._peg_._336.
- CoA + 2 H+ + 13-methyl-tetra-decanoyl-ACP <-> fa3coa + ACP in the cytosol. 13-methyl-tetra-decanoyl-ACP:[acyl-carrier-protein] transferase (EC 2.3.1.0), encoded by 1256216_._3_._peg_._336.
- 2-Methylbutyryl-CoA + ACP <-> CoA + H+ + 2-methylbutyryl-ACP in the cytosol. 2-methylbutanoyl-CoA:[acyl-carrier-protein] transferase (EC 2.3.1.0), encoded by 1256216_._3_._peg_._336.
- Malonyl-acyl-carrierprotein- + 2-methylbutyryl-ACP -> CO2 + ACP + 4-methyl-3-oxo-hexanoyl-ACP in the cytosol. 4-methyl-3-oxo-hexanoyl-ACP:malonyl-[acyl-carrier-protein] C-acyltransferase (decarboxylating) (EC 2.3.1.0), encoded by 1256216_._3_._peg_._334 and 1256216_._3_._peg_._339.
- Isobutyryl-CoA + ACP <-> CoA + H+ + isobutyryl-ACP in the cytosol. 2-methylpropionyl-CoA:[acyl-carrier-protein] transferase (EC 2.3.1.0), encoded by 1256216_._3_._peg_._336.
- Malonyl-acyl-carrierprotein- + isobutyryl-ACP -> CO2 + ACP + 4-methyl-3-oxo-pentanoyl-ACP in the cytosol. 2-methylpropionyl-ACP:malonyl-[acyl-carrier-protein] C-acyltransferase (decarboxylating) (EC 2.3.1.0), encoded by 1256216_._3_._peg_._334 and 1256216_._3_._peg_._339.
- CoA + 2 H+ + 14-methyl-hexa-decanoyl-ACP <-> fa12coa + ACP in the cytosol. 14-methyl-hexa-decanoyl-ACP:[acyl-carrier-protein] transferase (EC 2.3.1.0), encoded by 1256216_._3_._peg_._336.
- Glycerol-3-phosphate + fa12coa -> CoA + 1-anteisoheptadecanoyl-sn-glycerol 3-phosphate in the cytosol. anteisoheptadecanoyl-glycerol-3-phosphate O-acyltransferase (EC 2.3.1.15), no gene assigned.
- fa12coa + 1-anteisoheptadecanoyl-sn-glycerol 3-phosphate -> CoA + H+ + 1,2-dianteisoheptadecanoyl-sn-glycerol 3-phosphate in the cytosol. anteisoheptadecanoyl-1-acylglycerol-3-phosphate O-acyltransferase (EC 2.3.1.51), no gene assigned.
- ATP + 1,2-Dianteisoheptadecanoyl-sn-glycerol <-> ADP + 1,2-dianteisoheptadecanoyl-sn-glycerol 3-phosphate in the cytosol. anteisoheptadecanoyl-Diacylglycerol kinase (EC 2.7.1.107), encoded by 1256216_._3_._peg_._1461.
- CTP + 1,2-dianteisoheptadecanoyl-sn-glycerol 3-phosphate <-> PPi + H+ + CDP-1,2-dianteisoheptadecanoylglycerol in the cytosol. anteisoheptadecanoyl-phosphatidate cytidylyltransferase (EC 2.7.7.41), encoded by 1256216_._3_._peg_._1490.
- Glycerol-3-phosphate + CDP-1,2-dianteisoheptadecanoylglycerol <-> CMP + Dianteisoheptadecanoylphosphatidylglycerophosphate in the cytosol. anteisoheptadecanoyl-CDPdiacylglycerol:sn-glycerol-3-phosphate 3-phosphatidyltransferase (EC 2.7.8.5), encoded by 1256216_._3_._peg_._1303.
- H2O + Dianteisoheptadecanoylphosphatidylglycerophosphate -> Phosphate + H+ + Dianteisoheptadecanoylphosphatidylglycerol in the cytosol. anteisoheptadecanoyl-Phosphatidylglycerophosphate phosphohydrolase (EC 3.1.3.27), no gene assigned.
- 2 Dianteisoheptadecanoylphosphatidylglycerol -> Glycerol + Anteisoheptadecanoylcardiolipin (B. subtilis) in the cytosol. anteisoheptadecanoyl-cardiolipin synthase, no gene assigned.
- H2O + Glycerophosphoglycerol <-> H+ + Glycerol-3-phosphate + Glycerol in the cytosol. Glycerophosphodiester phosphodiesterase (Glycerophosphoglycerol) (EC 3.1.4.46), encoded by 1256216_._3_._peg_._2455 or 1256216_._3_._peg_._2456 or 1256216_._3_._peg_._521 or 1256216_._3_._peg_._700.
- Glycerol-3-phosphate + CDP-1,2-diisopentadecanoylglycerol <-> CMP + Diisopentadecanoylphosphatidylglycerophosphate in the cytosol. isopentadecanoyl-CDPdiacylglycerol:sn-glycerol-3-phosphate 3-phosphatidyltransferase (EC 2.7.8.5), encoded by 1256216_._3_._peg_._1303.
- Glycerol-3-phosphate + CDP-1,2-dianteisopentadecanoylglycerol <-> CMP + Dianteisopentadecanoylphosphatidylglycerophosphate in the cytosol. anteisopentadecanoyl-CDPdiacylglycerol:sn-glycerol-3-phosphate 3-phosphatidyltransferase (EC 2.7.8.5), encoded by 1256216_._3_._peg_._1303.
- Glycerol-3-phosphate + CDP-1,2-dihexadecanoylglycerol <-> CMP + Phosphatidylglycerophosphate dihexadecanoyl in the cytosol. Phosphatidylglycerol synthase (n-C16:0) (EC 2.7.8.5), encoded by 1256216_._3_._peg_._1303.
- Glycerol-3-phosphate + CDP-1,2-dioctadec-11-enoylglycerol <-> CMP + Phosphatidylglycerophosphate dioctadec-11-enoyl in the cytosol. Phosphatidylglycerol synthase (n-C18:1) (EC 2.7.8.5), encoded by 1256216_._3_._peg_._1303.
- Glycerol-3-phosphate + CDP-1,2-diisohexadecanoylglycerol <-> CMP + Diisohexadecanoylphosphatidylglycerophosphate in the cytosol. isohexadecanoyl-CDPdiacylglycerol:sn-glycerol-3-phosphate 3-phosphatidyltransferase (EC 2.7.8.5), encoded by 1256216_._3_._peg_._1303.
- Glycerol-3-phosphate + Menaquinone 8 -> Glycerone-phosphate + Menaquinol 8 in the cytosol. glycerol-3-phosphate dehydrogenase (menaquinone-8) (EC 1.1.99.5), encoded by 1256216_._3_._peg_._2479.
- Glycerol-3-phosphate + CDP-1,2-dioctadecanoylglycerol <-> CMP + Phosphatidylglycerophosphate dioctadecanoyl in the cytosol. Phosphatidylglycerol synthase (n-C18:0) (EC 2.7.8.5), encoded by 1256216_._3_._peg_._1303.
- Glycerol-3-phosphate + CDP-1,2-ditetradec-7-enoylglycerol <-> CMP + Phosphatidylglycerophosphate ditetradec-7-enoyl in the cytosol. Phosphatidylglycerol synthase (n-C14:1) (EC 2.7.8.5), encoded by 1256216_._3_._peg_._1303.
- Glycerol-3-phosphate + CDP-1,2-ditetradecanoylglycerol <-> CMP + Phosphatidylglycerophosphate ditetradecanoyl in the cytosol. Phosphatidylglycerol synthase (n-C14:0) (EC 2.7.8.5), encoded by 1256216_._3_._peg_._1303.
- Glycerol-3-phosphate + CDP-1,2-diisoheptadecanoylglycerol <-> CMP + Diisoheptadecanoylphosphatidylglycerophosphate in the cytosol. isoheptadecanoyl-CDPdiacylglycerol:sn-glycerol-3-phosphate 3-phosphatidyltransferase (EC 2.7.8.5), encoded by 1256216_._3_._peg_._1303.
- H2O + Diisoheptadecanoylphosphatidylglycerophosphate -> Phosphate + H+ + Diisoheptadecanoylphosphatidylglycerol in the cytosol. isoheptadecanoyl-Phosphatidylglycerophosphate phosphohydrolase (EC 3.1.3.27), no gene assigned.
- 2 Diisoheptadecanoylphosphatidylglycerol -> Glycerol + Isoheptadecanoylcardiolipin (B. subtilis) in the cytosol. isoheptadecanoyl-cardiolipin synthase, no gene assigned.
- Glycerol-3-phosphate + CDP-1,2-diisotetradecanoylglycerol <-> CMP + Diisotetradecanoylphosphatidylglycerophosphate in the cytosol. isotetradecanoyl-CDPdiacylglycerol:sn-glycerol-3-phosphate 3-phosphatidyltransferase (EC 2.7.8.5), encoded by 1256216_._3_._peg_._1303.
- Glycerol-3-phosphate + CDP-1,2-didodecanoylglycerol <-> CMP + Phosphatidylglycerophosphate didodecanoyl in the cytosol. Phosphatidylglycerol synthase (n-C12:0) (EC 2.7.8.5), encoded by 1256216_._3_._peg_._1303.
- Glycerol-3-phosphate + CDP-1,2-dihexadec-9-enoylglycerol <-> CMP + Phosphatidylglycerophosphate dihexadec-9-enoyl in the cytosol. Phosphatidylglycerol synthase (n-C16:1) (EC 2.7.8.5), encoded by 1256216_._3_._peg_._1303.
- Glycerol-3-phosphate + fa11coa -> CoA + 1-isoheptadecanoyl-sn-glycerol 3-phosphate in the cytosol. isoheptadecanoyl-glycerol-3-phosphate O-acyltransferase (EC 2.3.1.15), no gene assigned.
- fa11coa + 1-isoheptadecanoyl-sn-glycerol 3-phosphate -> CoA + H+ + 1,2-diisoheptadecanoyl-sn-glycerol 3-phosphate in the cytosol. isoheptadecanoyl-1-acylglycerol-3-phosphate O-acyltransferase (EC 2.3.1.51), no gene assigned.
- ATP + 1,2-Diisoheptadecanoyl-sn-glycerol <-> ADP + 1,2-diisoheptadecanoyl-sn-glycerol 3-phosphate in the cytosol. isoheptadecanoyl-Diacylglycerol kinase (EC 2.7.1.107), encoded by 1256216_._3_._peg_._1461.
- CTP + 1,2-diisoheptadecanoyl-sn-glycerol 3-phosphate <-> PPi + H+ + CDP-1,2-diisoheptadecanoylglycerol in the cytosol. isoheptadecanoyl-phosphatidate cytidylyltransferase (EC 2.7.7.41), encoded by 1256216_._3_._peg_._1490.
- L-Serine + CDP-1,2-diisoheptadecanoylglycerol -> CMP + 2 H+ + Diisoheptadecanoylphosphatidylserine in the cytosol. isoheptadecanoyl-CDPdiacylglycerol-serine O-phosphatidyltransferase (EC 2.7.8.8), no gene assigned.
- 2 H+ + Diisoheptadecanoylphosphatidylserine -> CO2 + Diisoheptadecanoylphosphatidylethanolamine in the cytosol. isoheptadecanoyl-phosphatidylserine decarboxylase (EC 4.1.1.65), no gene assigned.
- 2 H+ + Glycerol-3-phosphate + ocdca -> H2O + 2-octadecanoyl-sn-glycerol 3-phosphate in the cytosol. Lysophospholipase L2 (2-acylglycerophosphotidate, n-C18:0) (EC 3.1.1.5), no gene assigned.
- H+ + ocdca + 2-octadecanoyl-sn-glycerol 3-phosphate -> H2O + 1,2-dioctadecanoyl-sn-glycerol 3-phosphate in the cytosol. Phospholipase A1 (phosphatidate, n-C18:0) (periplasm) (EC 3.1.1.32), no gene assigned.
- CTP + 1,2-dioctadecanoyl-sn-glycerol 3-phosphate <-> PPi + H+ + CDP-1,2-dioctadecanoylglycerol in the cytosol. CDP-diacylglycerol synthetase (n-C18:0) (EC 2.7.7.41), encoded by 1256216_._3_._peg_._1490.
- ATP + 1,2-Diacyl-sn-glycerol dioctadecanoyl <-> ADP + 1,2-dioctadecanoyl-sn-glycerol 3-phosphate in the cytosol. diacylglycerol kinase (n-C18:0) (EC 2.7.1.107), encoded by 1256216_._3_._peg_._1461.
- L-Serine + CDP-1,2-dianteisoheptadecanoylglycerol -> CMP + 2 H+ + Dianteisoheptadecanoylphosphatidylserine in the cytosol. anteisoheptadecanoyl-CDPdiacylglycerol-serine O-phosphatidyltransferase (EC 2.7.8.8), no gene assigned.
- 2 H+ + Dianteisoheptadecanoylphosphatidylserine -> CO2 + Dianteisoheptadecanoylphosphatidylethanolamine in the cytosol. anteisoheptadecanoyl-phosphatidylserine decarboxylase (EC 4.1.1.65), no gene assigned.
- CoA + 2 H+ + 12-methyl-tetra-decanoyl-ACP <-> fa4coa + ACP in the cytosol. 12-methyl-tetra-decanoyl-ACP:[acyl-carrier-protein] transferase (EC 2.3.1.0), encoded by 1256216_._3_._peg_._336.
- CoA + 2 H+ + 12-methyl-tridecanoyl-ACP <-> fa1coa + ACP in the cytosol. 12-methyl-tridecanoyl-ACP:[acyl-carrier-protein] transferase (EC 2.3.1.0), encoded by 1256216_._3_._peg_._336.
- CoA + 2 H+ + 15-methyl-hexa-decanoyl-ACP <-> fa11coa + ACP in the cytosol. 15-methyl-hexa-decanoyl-ACP:[acyl-carrier-protein] transferase (EC 2.3.1.0), encoded by 1256216_._3_._peg_._336.
- Isovaleryl-CoA + ACP <-> CoA + H+ + isovaleryl-ACP in the cytosol. 3-methylbutanoyl-CoA:[acyl-carrier-protein] transferase (EC 2.3.1.0), encoded by 1256216_._3_._peg_._336.
- Malonyl-acyl-carrierprotein- + isovaleryl-ACP -> CO2 + ACP + 5-methyl-3-oxo-hexanoyl-ACP in the cytosol. 3-methylbutanoyl-ACP:malonyl-[acyl-carrier-protein] C-acyltransferase (decarboxylating) (EC 2.3.1.0), encoded by 1256216_._3_._peg_._334 and 1256216_._3_._peg_._339.
- NADPH + H+ + 5-methyl-3-oxo-hexanoyl-ACP -> NADP + 5-methyl-3-hydroxy-hexanoyl-ACP in the cytosol. 5-methyl-3-oxo-hexanoyl-ACP:NADP+ oxidoreductase (EC 1.1.1.0), no gene assigned.
- 5-methyl-3-hydroxy-hexanoyl-ACP -> H2O + 5-methyl-trans-hex-2-enoyl-ACP in the cytosol. 5-methyl-3-hydroxy-hexanoyl-ACP hydro-lyase (EC 4.2.1.0), no gene assigned.
- NADPH + H+ + 5-methyl-trans-hex-2-enoyl-ACP -> NADP + 5-methyl-hexanoyl-ACP in the cytosol. 5-methyl-trans-hex-2-enoyl-ACP:NADP+ oxidoreductase (A-specific) (EC 1.3.1.0), no gene assigned.
- Malonyl-acyl-carrierprotein- + 5-methyl-hexanoyl-ACP -> CO2 + ACP + 7-methyl-3-oxo-octanoyl-ACP in the cytosol. 5-methyl-hexanoyl-ACP:malonyl-[acyl-carrier-protein] C-acyltransferase (decarboxylating) (EC 2.3.1.0), encoded by 1256216_._3_._peg_._334 and 1256216_._3_._peg_._339.
- NADPH + H+ + 7-methyl-3-oxo-octanoyl-ACP -> NADP + 7-methyl-3-hydroxy-octanoyl-ACP in the cytosol. 7-methyl-3-oxo-octanoyl-ACP:NADP+ oxidoreductase (EC 1.1.1.0), no gene assigned.
- 7-methyl-3-hydroxy-octanoyl-ACP -> H2O + 7-methyl-trans-oct-2-enoyl-ACP in the cytosol. 7-methyl-3-hydroxy-octanoyl-ACP hydro-lyase (EC 4.2.1.0), no gene assigned.
- NADH + H+ + 7-methyl-trans-oct-2-enoyl-ACP -> NAD + 7-methyl-octanoyl-ACP in the cytosol. 7-methyl-trans-oct-2-enoyl-ACP:NAD+ oxidoreductase (A-specific) (EC 1.3.1.0), no gene assigned.
- Malonyl-acyl-carrierprotein- + 7-methyl-octanoyl-ACP -> CO2 + ACP + 9-methyl-3-oxo-decanoyl-ACP in the cytosol. 7-methyl-octanoyl-ACP:malonyl-[acyl-carrier-protein] C-acyltransferase (decarboxylating) (EC 2.3.1.0), encoded by 1256216_._3_._peg_._334 and 1256216_._3_._peg_._339.
- NADPH + H+ + 9-methyl-3-oxo-decanoyl-ACP -> NADP + 9-methyl-3-hydroxy-decanoyl-ACP in the cytosol. 9-methyl-3-oxo-decanoyl-ACP:NADP+ oxidoreductase (EC 1.1.1.0), no gene assigned.
- 9-methyl-3-hydroxy-decanoyl-ACP -> H2O + 9-methyl-trans-dec-2-enoyl-ACP in the cytosol. 9-methyl-3-hydroxy-decanoyl-ACP hydro-lyase (EC 4.2.1.0), no gene assigned.
- NADPH + H+ + 9-methyl-trans-dec-2-enoyl-ACP -> NADP + 9-methyl-decanoyl-ACP in the cytosol. 9-methyl-trans-dec-2-enoyl-ACP:NADP+ oxidoreductase (A-specific) (EC 1.3.1.0), no gene assigned.
- Malonyl-acyl-carrierprotein- + 9-methyl-decanoyl-ACP -> CO2 + ACP + 11-methyl-3-oxo-dodecanoyl-ACP in the cytosol. 9-methyl-decanoyl-ACP:malonyl-[acyl-carrier-protein] C-acyltransferase (decarboxylating) (EC 2.3.1.0), encoded by 1256216_._3_._peg_._334 and 1256216_._3_._peg_._339.
- NADPH + H+ + 11-methyl-3-oxo-dodecanoyl-ACP -> NADP + 11-methyl-3-hydroxy-dodecanoyl-ACP in the cytosol. 11-methyl-3-oxo-dodecanoyl-ACP:NADP+ oxidoreductase (EC 1.1.1.0), no gene assigned.
- 11-methyl-3-hydroxy-dodecanoyl-ACP -> H2O + 11-methyl-trans-dodec-2-enoyl-ACP in the cytosol. 11-methyl-3-hydroxy-dodecanoyl-ACP hydro-lyase (EC 4.2.1.0), no gene assigned.
- NADPH + H+ + 11-methyl-trans-dodec-2-enoyl-ACP -> NADP + 11-methyl-dodecanoyl-ACP in the cytosol. 11-methyl-trans-dodec-2-enoyl-ACP:NADP+ oxidoreductase (A-specific) (EC 1.3.1.0), no gene assigned.
- Malonyl-acyl-carrierprotein- + 11-methyl-dodecanoyl-ACP -> CO2 + ACP + 13-methyl-3-oxo-tetra-decanoyl-ACP in the cytosol. 11-methyl-dodecanoyl-ACP:malonyl-[acyl-carrier-protein] C-acyltransferase (decarboxylating) (EC 2.3.1.0), encoded by 1256216_._3_._peg_._334 and 1256216_._3_._peg_._339.
- NADPH + H+ + 13-methyl-3-oxo-tetra-decanoyl-ACP -> NADP + 13-methyl-3-hydroxy-tetra-decanoyl-ACP in the cytosol. 13-methyl-3-oxo-tetra-decanoyl-ACP:NADP+ oxidoreductase (EC 1.1.1.0), no gene assigned.
- 13-methyl-3-hydroxy-tetra-decanoyl-ACP -> H2O + 13-methyl-trans-tetra-dec-2-enoyl-ACP in the cytosol. 13-methyl-3-hydroxy-tetra-decanoyl-ACP hydro-lyase (EC 4.2.1.0), no gene assigned.
- NADH + H+ + 13-methyl-trans-tetra-dec-2-enoyl-ACP -> NAD + 13-methyl-tetra-decanoyl-ACP in the cytosol. 13-methyl-trans-tetra-dec-2-enoyl-ACP:NAD+ oxidoreductase (A-specific) (EC 1.3.1.0), no gene assigned.
- Malonyl-acyl-carrierprotein- + 13-methyl-tetra-decanoyl-ACP -> CO2 + ACP + 15-methyl-3-oxo-hexa-decanoyl-ACP in the cytosol. 13-methyl-tetra-decanoyl-ACP:malonyl-[acyl-carrier-protein] C-acyltransferase (decarboxylating) (EC 2.3.1.0), encoded by 1256216_._3_._peg_._334 and 1256216_._3_._peg_._339.
- NADPH + H+ + 15-methyl-3-oxo-hexa-decanoyl-ACP -> NADP + 15-methyl-3-hydroxy-hexa-decanoyl-ACP in the cytosol. 15-methyl-3-oxo-hexa-decanoyl-ACP:NADP+ oxidoreductase (EC 1.1.1.0), no gene assigned.
- 15-methyl-3-hydroxy-hexa-decanoyl-ACP -> H2O + 15-methyl-trans-hexa-dec-2-enoyl-ACP in the cytosol. 15-methyl-3-hydroxy-hexa-decanoyl-ACP hydro-lyase (EC 4.2.1.0), no gene assigned.
- NADH + H+ + 15-methyl-trans-hexa-dec-2-enoyl-ACP -> NAD + 15-methyl-hexa-decanoyl-ACP in the cytosol. 15-methyl-trans-hexa-dec-2-enoyl-ACP:NAD+ oxidoreductase (A-specific) (EC 1.3.1.0), no gene assigned.
- NADPH + H+ + 4-methyl-3-oxo-hexanoyl-ACP -> NADP + 4-methyl-3-hydroxy-hexanoyl-ACP in the cytosol. 4-methyl-3-oxo-hexanoyl-ACP:NADP+ oxidoreductase (EC 1.1.1.0), no gene assigned.
- 4-methyl-3-hydroxy-hexanoyl-ACP -> H2O + 4-methyl-trans-hex-2-enoyl-ACP in the cytosol. 4-methyl-3-hydroxy-hexanoyl-ACP hydro-lyase (EC 4.2.1.0), no gene assigned.
- NADPH + H+ + 4-methyl-trans-hex-2-enoyl-ACP -> NADP + 4-methyl-hexanoyl-ACP in the cytosol. 4-methyl-trans-hex-2-enoyl-ACP:NADP+ oxidoreductase (A-specific) (EC 1.3.1.0), no gene assigned.
- Malonyl-acyl-carrierprotein- + 4-methyl-hexanoyl-ACP -> CO2 + ACP + 6-methyl-3-oxo-octanoyl-ACP in the cytosol. 4-methyl-hexanoyl-ACP:malonyl-[acyl-carrier-protein] C-acyltransferase (decarboxylating) (EC 2.3.1.0), encoded by 1256216_._3_._peg_._334 and 1256216_._3_._peg_._339.
- NADPH + H+ + 6-methyl-3-oxo-octanoyl-ACP -> NADP + 6-methyl-3-hydroxy-octanoyl-ACP in the cytosol. 6-methyl-3-oxo-octanoyl-ACP:NADP+ oxidoreductase (EC 1.1.1.0), no gene assigned.
- 6-methyl-3-hydroxy-octanoyl-ACP -> H2O + 6-methyl-trans-oct-2-enoyl-ACP in the cytosol. 6-methyl-3-hydroxy-octanoyl-ACP hydro-lyase (EC 4.2.1.0), no gene assigned.
- NADPH + H+ + 6-methyl-trans-oct-2-enoyl-ACP -> NADP + 6-methyl-octanoyl-ACP in the cytosol. 6-methyl-trans-oct-2-enoyl-ACP:NADP+ oxidoreductase (A-specific) (EC 1.3.1.0), no gene assigned.
- Malonyl-acyl-carrierprotein- + 6-methyl-octanoyl-ACP -> CO2 + ACP + 8-methyl-3-oxo-decanoyl-ACP in the cytosol. 6-methyl-octanoyl-ACP:malonyl-[acyl-carrier-protein] C-acyltransferase (decarboxylating) (EC 2.3.1.0), encoded by 1256216_._3_._peg_._334 and 1256216_._3_._peg_._339.
- NADPH + H+ + 8-methyl-3-oxo-decanoyl-ACP -> NADP + 8-methyl-3-hydroxy-decanoyl-ACP in the cytosol. 8-methyl-3-oxo-decanoyl-ACP:NADP+ oxidoreductase (EC 1.1.1.0), no gene assigned.
- 8-methyl-3-hydroxy-decanoyl-ACP -> H2O + 8-methyl-trans-dec-2-enoyl-ACP in the cytosol. 8-methyl-3-hydroxy-decanoyl-ACP hydro-lyase (EC 4.2.1.0), no gene assigned.
- NADPH + H+ + 8-methyl-trans-dec-2-enoyl-ACP -> NADP + 8-methyl-decanoyl-ACP in the cytosol. 8-methyl-trans-dec-2-enoyl-ACP:NADP+ oxidoreductase (A-specific) (EC 1.3.1.0), no gene assigned.
- Malonyl-acyl-carrierprotein- + 8-methyl-decanoyl-ACP -> CO2 + ACP + 10-methyl-3-oxo-dodecanoyl-ACP in the cytosol. 8-methyl-decanoyl-ACP:malonyl-[acyl-carrier-protein] C-acyltransferase (decarboxylating) (EC 2.3.1.0), encoded by 1256216_._3_._peg_._334 and 1256216_._3_._peg_._339.
- NADPH + H+ + 10-methyl-3-oxo-dodecanoyl-ACP -> NADP + 10-methyl-3-hydroxy-dodecanoyl-ACP in the cytosol. 10-methyl-3-oxo-dodecanoyl-ACP:NADP+ oxidoreductase (EC 1.1.1.0), no gene assigned.
- 10-methyl-3-hydroxy-dodecanoyl-ACP -> H2O + 10-methyl-trans-dodec-2-enoyl-ACP in the cytosol. 10-methyl-3-hydroxy-dodecanoyl-ACP hydro-lyase (EC 4.2.1.0), no gene assigned.
- NADPH + H+ + 10-methyl-trans-dodec-2-enoyl-ACP -> NADP + 10-methyl-dodecanoyl-ACP in the cytosol. 10-methyl-trans-dodec-2-enoyl-ACP:NADP+ oxidoreductase (A-specific) (EC 1.3.1.0), no gene assigned.
- Malonyl-acyl-carrierprotein- + 10-methyl-dodecanoyl-ACP -> CO2 + ACP + 12-methyl-3-oxo-tetra-decanoyl-ACP in the cytosol. 10-methyl-dodecanoyl-ACP:malonyl-[acyl-carrier-protein] C-acyltransferase (decarboxylating) (EC 2.3.1.0), encoded by 1256216_._3_._peg_._334 and 1256216_._3_._peg_._339.
- NADPH + H+ + 12-methyl-3-oxo-tetra-decanoyl-ACP -> NADP + 12-methyl-3-hydroxy-tetra-decanoyl-ACP in the cytosol. 12-methyl-3-oxo-tetra-decanoyl-ACP:NADP+ oxidoreductase (EC 1.1.1.0), no gene assigned.
- 12-methyl-3-hydroxy-tetra-decanoyl-ACP -> H2O + 12-methyl-trans-tetra-dec-2-enoyl-ACP in the cytosol. 12-methyl-3-hydroxy-tetra-decanoyl-ACP hydro-lyase (EC 4.2.1.0), no gene assigned.
- NADH + H+ + 12-methyl-trans-tetra-dec-2-enoyl-ACP -> NAD + 12-methyl-tetra-decanoyl-ACP in the cytosol. 12-methyl-trans-tetra-dec-2-enoyl-ACP:NAD+ oxidoreductase (A-specific) (EC 1.3.1.0), no gene assigned.
- Malonyl-acyl-carrierprotein- + 12-methyl-tetra-decanoyl-ACP -> CO2 + ACP + 14-methyl-3-oxo-hexa-decanoyl-ACP in the cytosol. 12-methyl-tetra-decanoyl-ACP:malonyl-[acyl-carrier-protein] C-acyltransferase (decarboxylating) (EC 2.3.1.0), encoded by 1256216_._3_._peg_._334 and 1256216_._3_._peg_._339.
- NADPH + H+ + 14-methyl-3-oxo-hexa-decanoyl-ACP -> NADP + 14-methyl-3-hydroxy-hexa-decanoyl-ACP in the cytosol. 14-methyl-3-oxo-hexa-decanoyl-ACP:NADP+ oxidoreductase (EC 1.1.1.0), no gene assigned.
- 14-methyl-3-hydroxy-hexa-decanoyl-ACP -> H2O + 14-methyl-trans-hexa-dec-2-enoyl-ACP in the cytosol. 14-methyl-3-hydroxy-hexa-decanoyl-ACP hydro-lyase (EC 4.2.1.0), no gene assigned.
- NADH + H+ + 14-methyl-trans-hexa-dec-2-enoyl-ACP -> NAD + 14-methyl-hexa-decanoyl-ACP in the cytosol. 14-methyl-trans-hexa-dec-2-enoyl-ACP:NAD+ oxidoreductase (A-specific) (EC 1.3.1.0), no gene assigned.
- -> DNA replication in the cytosol. DNA replication, encoded by (1256216_._3_._peg_._1580 or 1256216_._3_._peg_._1581) and (1256216_._3_._peg_._176 or 1256216_._3_._peg_._801 or 1256216_._3_._peg_._803) and (1256216_._3_._peg_._2128 or 1256216_._3_._peg_._2129) and (1256216_._3_._peg_._2258 or 1256216_._3_._peg_._2528 or 1256216_._3_._peg_._2868) and (1256216_._3_._peg_._465 or 1256216_._3_._peg_._466) and 1256216_._3_._peg_._1741 and 1256216_._3_._peg_._1761 and 1256216_._3_._peg_._2216 and 1256216_._3_._peg_._2223 and 1256216_._3_._peg_._2655 and 1256216_._3_._peg_._457 and 1256216_._3_._peg_._458 and 1256216_._3_._peg_._489 and 1256216_._3_._peg_._499 and 1256216_._3_._peg_._500 and 1256216_._3_._peg_._792 and 1256216_._3_._peg_._793 and 1256216_._3_._peg_._798 and 1256216_._3_._peg_._799.
- ATP + Guanidinoethyl methyl phosphate <-> ADP + H+ + N'-Phosphoguanidinoethyl methyl phosphate in the cytosol. ATP:guanidinoethyyl-methyl-phosphate phosphotransferase (EC 2.7.3.7), encoded by 1256216_._3_._peg_._88.
- ATP + H+ + ribose-5-phosphate <-> ADP + Ribose 1,5-bisphosphate in the cytosol. ATP:D-ribose-5-phosphate 1-phosphotransferase (EC 2.7.1.18), encoded by 1256216_._3_._peg_._1430.
- 24 UDP-glucose + Isopentadecanoyllipoteichoic acid (n=24), linked, unsubstituted <-> 24 UDP + Isopentadecanoyllipoteichoic acid (n=24), linked, glucose substituted in the cytosol. isopentadecanoyl-lipoteichoic acid synthesis (n=24), linked, glucose substituted (EC 2.4.1.52), encoded by 1256216_._3_._peg_._1331 or 1256216_._3_._peg_._1332.
- CMP-N-acetylneuraminate + GT1a <-> CMP + H+ + GQ1 in the cytosol. rxn03463 (EC 2.4.99.8), encoded by 1256216_._3_._peg_._2561.
- Neu5Ac + GT1b <-> H2O + GQ1 in the cytosol. Acylneuraminyl hydrolase (EC 3.2.1.18), encoded by 1256216_._3_._peg_._1302 or 1256216_._3_._peg_._1706.
- ATP + Nucleoside phosphate <-> ADP + NDP in the cytosol. ATP:nucleoside-phosphate phosphotransferase (EC 2.7.4.4), encoded by 1256216_._3_._peg_._2993.
- 24 ATP + 24 D-Alanine + Myristoyllipoteichoic acid (n=24), linked, unsubstituted -> 24 PPi + 24 AMP + 50 H+ + Myristoyllipoteichoic acid (n=24), linked, D-alanine substituted in the cytosol. myristoyl-lipoteichoic acid synthesis (n=24), unlinked, D-alanine substituted, encoded by 1256216_._3_._peg_._542.
- ATP + 1,2-Diacyl-sn-glycerol ditetradec-7-enoyl <-> ADP + 1,2-ditetradec-7-enoyl-sn-glycerol 3-phosphate in the cytosol. diacylglycerol kinase (n-C14:1) (EC 2.7.1.107), encoded by 1256216_._3_._peg_._1461.
- CTP + 1,2-ditetradec-7-enoyl-sn-glycerol 3-phosphate <-> PPi + H+ + CDP-1,2-ditetradec-7-enoylglycerol in the cytosol. CDP-diacylglycerol synthetase (n-C14:1) (EC 2.7.7.41), encoded by 1256216_._3_._peg_._1490.
- H2S2O3 + O-Acetyl-L-serine + trdrd -> Acetate + H+ + Sulfite + L-Cysteine + trdox in the cytosol. O3-acetyl-L-serine:thiosulfate 2-amino-2-carboxyethyltransferase (reducing, L-cysteine-forming) (EC 2.5.1.47, 2.5.1.49), encoded by 1256216_._3_._peg_._1232.
- Citrate <-> Acetate + Oxaloacetate in the cytosol. citrate oxaloacetate-lyase (forming acetate from the pro-S carboxymethyl group of citrate) (EC 4.1.3.6), encoded by 1256216_._3_._peg_._2412 or 1256216_._3_._peg_._2413 or 1256216_._3_._peg_._2411.
- NAD + (R)-Mandelate <-> NADH + H+ + Benzoylformate in the cytosol. rxn02687 (EC 1.1.1.379, 1.2.1.-), encoded by 1256216_._3_._peg_._1665.
- Malonyl-acyl-carrierprotein- + 4-methyl-pentanoyl-ACP -> CO2 + ACP + 6-methyl-3-oxo-heptanoyl-ACP in the cytosol. 4-methyl-pentanoyl-ACP:malonyl-[acyl-carrier-protein] C-acyltransferase (decarboxylating) (EC 2.3.1.0), encoded by 1256216_._3_._peg_._334 and 1256216_._3_._peg_._339.